Starch and sucrose metabolism in Bacillus thuringiensis serovar thuringiensis str IS5056
Subsystem of AGORA2 Bacillus thuringiensis serovar thuringiensis str IS5056, a genome-scale metabolic model of Bacillus thuringiensis serovar thuringiensis str IS5056, version 2.01. It holds 23 reactions and 9 genes.

1. Alpha-Amylase, Extracellular (Strch1 -> Strch2) (AMY1e)
   8 H2O + starch, structure 1 (1,6-{7[1,4-Glc], 4[1,4-Glc]}) -> 8 D-glucose + starch, structure 2 (1,6-{2[1,4-Glc], [1,4-Glc]})  (extracellular space)

2. Oligo-1, 6-Glucosidase (Strch2 ->Strch3), Extracellular (O16G2e)
   H2O + starch, structure 2 (1,6-{2[1,4-Glc], [1,4-Glc]}) -> D-glucose + Maltose  (extracellular space)

3. Alpha-Amylase, Extracellular (Glygn2 -> Glygn4) (AMY2e)
   glycogen, structure 2 (glycogenin-1,6-{7[1,4-Glc], 4[1,4-Glc]}) + 8 H2O -> 8 D-glucose + glycogen, structure 4 (glycogenin-1,6-{2[1,4-Glc], [1,4-Glc]})  (extracellular space)

4. Oligo-1, 6-Glucosidase (Glygn4 -> Glygn5), Extracellular (O16G1e)
   glycogen, structure 4 (glycogenin-1,6-{2[1,4-Glc], [1,4-Glc]}) + H2O -> D-glucose + glycogen, structure 5 (glycogenin-2[1,4-Glc])  (extracellular space)

5. Glucoamylase, Extracellular (Glygn5 -> Malt) (GAMYe)
   glycogen, structure 5 (glycogenin-2[1,4-Glc]) + H2O -> Tyr-194 of apo-glycogenin protein (primer for glycogen synthesis) + Maltose  (extracellular space)

6. 1,4-beta-D-Glucan glucohydrolase (BGLA), EC 3.2.1.21
   cellobiose + H2O -> 2 D-glucose  (cytosol)
   Genes: H175_RS18705

7. beta-glucosidase (methyl-alpha-D-glucoside) (MADGBG), EC 3.2.1.21
   H2O + alpha-Methyl-D-glucoside <-> D-glucose + methanol  (cytosol)
   Genes: H175_RS18705

8. beta-glucosidase (MBDGBG), EC 3.2.1.21
   H2O + beta-Methylglucoside <-> D-glucose + methanol  (cytosol)
   Genes: H175_RS18705

9. Maltodextrin glucosidase (dextrin) (DEXTRINASE), EC 3.2.1.20
   Dextrin + 5 H2O -> 6 D-glucose  (cytosol)
   Genes: H175_RS20270

10. glycogen synthase (ADPGlc) (GLCS1), EC 2.4.1.21
   ADP alpha-D-glucoside(2-) -> ADP + Glycogen + H+  (cytosol)
   Genes: H175_RS24605

11. glycogen phosphorylase (GLCP)
   Glycogen + phosphate -> D-Glucose 1-phosphate  (cytosol)
   Genes: H175_RS24600

12. Glucose-1-phosphate cytidylyltransferase (EC 2.7.7.33) (G1PCT)
   CTP + D-Glucose 1-phosphate + H+ <-> CDPglucose + Diphosphate  (cytosol)
   Genes: H175_RS16675

13. Isomaltose 6-alpha-D-glucanohydrolase (ISOMALT), EC 3.2.1.10
   H2O + Isomaltose, Brachiose -> 2 D-glucose  (cytosol)
   Genes: H175_RS20270

14. maltose-6-phosphate hydrolase (MALT6PH), EC 3.2.1.122
   H2O + Maltose 6-phosphate -> D-Glucose 6-phosphate + D-glucose  (cytosol)

15. Maltodextrin glucosidase (maltoheptaose) (MLTG5), EC 3.2.1.1
   H2O + maltoheptaose -> D-glucose + Maltohexaose  (cytosol)
   Genes: H175_RS20270

16. Maltodextrin glucosidase (maltohexaose) (MLTG4), EC 3.2.1.1
   H2O + Maltohexaose -> D-glucose + maltopentaose  (cytosol)
   Genes: H175_RS20270

17. Maltodextrin glucosidase (maltopentaose) (MLTG3), EC 3.2.1.1
   H2O + maltopentaose -> D-glucose + Maltotetraose  (cytosol)
   Genes: H175_RS20270

18. Maltodextrin glucosidase (maltotetraose) (MLTG2), EC 3.2.1.1
   H2O + Maltotetraose -> D-glucose + maltotriose  (cytosol)
   Genes: H175_RS20270

19. Maltodextrin Glucosidase (Maltotriose) (MLTG1), EC 3.2.1.20
   H2O + maltotriose -> D-glucose + Maltose  (cytosol)
   Genes: H175_RS20270

20. 4-alpha-D-glucosyltransferase (dephosphorylating), irreversible (G1PGTi), EC 2.7.7.33
   Maltose + 2 phosphate -> 2 D-Glucose 1-phosphate + H2O  (cytosol)

21. Alpha-Glucosidase (MALT), EC 3.2.1.20
   H2O + Maltose -> 2 D-glucose  (cytosol)
   Genes: H175_RS20270 or H175_RS02050

22. maltose O-acetyltransferase (MALTATr), EC 2.3.1.79
   Acetyl-CoA + Maltose <-> Acetyl-maltose + CoA  (cytosol)
   Genes: H175_RS23545 or H175_RS16585

23. trehalose-6-phosphate hydrolase (TRE6PH), EC 3.2.1.93
   H2O + alpha,alpha-Trehalose 6-phosphate -> D-Glucose 6-phosphate + D-glucose  (cytosol)
   Genes: H175_RS03120

Genes: H175_RS18705, H175_RS20270, H175_RS16675, H175_RS24600, H175_RS24605, H175_RS02050, H175_RS23545, H175_RS16585, H175_RS03120